ecModel (SysBioChalmers/EnzymeConstrained_humanModels): Serotonin and melatonin biosynthesis
Organism: Homo sapiens
12 reactions and 9 genes.

1. (No1) (HMR_4537No1)
   O2 [cytosol] + tetrahydrobiopterin [cytosol] + tryptophan [cytosol] + 4.1275e-05 prot_P17752 [extracellular] => 4alpha-hydroxytetrahydrobiopterin [cytosol] + 5-hydroxy-L-tryptophan [cytosol]
   Genes: TPH1

2. (No1) (HMR_4548No1)
   6-hydroxymelatonin [cytosol] + H+ [cytosol] + 2.2694e-06 prot_P04798 [extracellular] => hydroxide [cytosol] + melatonin [cytosol]
   Genes: CYP1A1

3. (reversible) (No1) (HMR_4548_REVNo1)
   hydroxide [cytosol] + melatonin [cytosol] + 2.2694e-06 prot_P04798 [extracellular] => 6-hydroxymelatonin [cytosol] + H+ [cytosol]
   Genes: CYP1A1

4. (arm) (arm_HMR_4559)
   5-hydroxyindoleacetaldehyde + H2O + NAD+ => pmet_HMR_4559  (cytosol)
   Genes: ALDH3A2 or ALDH1B1 or ALDH9A1

5. (No1) (HMR_4559No1)
   7.9365e-05 prot_P51648 [extracellular] + pmet_HMR_4559 [cytosol] => 5-hydroxyindoleacetate [cytosol] + 2 H+ [cytosol] + NADH [cytosol]
   Genes: ALDH3A2

6. (No2) (HMR_4559No2)
   7.9365e-05 prot_P30837 [extracellular] + pmet_HMR_4559 [cytosol] => 5-hydroxyindoleacetate [cytosol] + 2 H+ [cytosol] + NADH [cytosol]
   Genes: ALDH1B1

7. (No3) (HMR_4559No3)
   7.9365e-05 prot_P49189 [extracellular] + pmet_HMR_4559 [cytosol] => 5-hydroxyindoleacetate [cytosol] + 2 H+ [cytosol] + NADH [cytosol]
   Genes: ALDH9A1

8. (No1) (HMR_4561No1)
   5-hydroxyindoleacetaldehyde [cytosol] + H+ [cytosol] + NADPH [cytosol] + 5.7774e-08 prot_P11766 [extracellular] => 5-hydroxytryptophol [cytosol] + NADP+ [cytosol]
   Genes: ADH5

9. (arm) (arm_HMR_4563)
   5-hydroxytryptophol + SAM => pmet_HMR_4563  (cytosol)
   Genes: COMT or LRRC51 or TOMT

10. (No1) (HMR_4563No1)
   0.00028058 prot_P21964 [extracellular] + pmet_HMR_4563 [cytosol] => 5-methoxytryptophol [cytosol] + H+ [cytosol] + SAH [cytosol]
   Genes: COMT

11. (No2) (HMR_4563No2)
   0.00028058 prot_Q8WZ04 [extracellular] + pmet_HMR_4563 [cytosol] => 5-methoxytryptophol [cytosol] + H+ [cytosol] + SAH [cytosol]
   Genes: LRRC51

12. (reversible) (No1) (HMR_4561_REVNo1)
   5-hydroxytryptophol [cytosol] + NADP+ [cytosol] + 9.812e-07 prot_P11766 [extracellular] => 5-hydroxyindoleacetaldehyde [cytosol] + H+ [cytosol] + NADPH [cytosol]
   Genes: ADH5

Genes: TPH1, CYP1A1, ALDH3A2, ALDH1B1, ALDH9A1, ADH5, COMT, LRRC51, TOMT